Aminosugar metabolism in Myroides odoratimimus CCUG 12901
Subsystem of AGORA2 Myroides odoratimimus CCUG 12901, a genome-scale metabolic model of Myroides odoratimimus CCUG 12901, version 2.01. It holds 10 reactions and 9 genes.
Reactions are grouped by the subsystem they have in other AGORA2 strains.

reaction | equation | compartment | EC | gene rule | PMID
Hexosaminidase | N,N-diacetylchitobiose + H2O <=> 2 N-acetyl-D-glucosamine | cytoplasm | 3.2.1.52 | HMPREF9714_RS07500 | -
UDP-N-Acetylglucosamine Diphosphorylase | N-Acetyl-D-glucosamine 1-phosphate + H+ + UTP => Diphosphate + UDP-N-acetyl-alpha-D-glucosamine(2-) | cytoplasm | 2.7.7.23 | - | -
UDP-N-acetylglucosamine 2-epimerase | UDP-N-acetyl-alpha-D-glucosamine(2-) <=> UDP-N-acetyl-D-mannosamine | cytoplasm | 5.1.3.14 | HMPREF9714_RS11140 | -
beta-1,4-N-acetylmannosaminyltransferase | UDP-N-acetyl-D-mannosamine + Undecaprenyl diphospho N-acetyl-glucosamine <=> N-Acetyl-beta-D-mannosaminyl-1,4-N-acetyl-D- glucosaminyldiphosphoundecaprenol + H+ + UDP | cytoplasm | 2.4.1.187 | HMPREF9714_RS00290 | -
UDP-N-acetyl-D-glucosamine 2-epimerase (Hydrolysis) | H2O + UDP-N-acetyl-alpha-D-glucosamine(2-) <=> N-acetyl-D-mannosamine + H+ + UDP | cytoplasm | 3.2.1.183, 5.1.3.14, 5.1.3.7 | HMPREF9714_RS11140 | -
UDP-N-Acetylglucosamine 4-Epimerase | UDP-N-acetyl-alpha-D-glucosamine(2-) <=> UDP-N-acetyl-D-galactosamine(2-) | cytoplasm | 5.1.3.7 | HMPREF9714_RS07350 or HMPREF9714_RS10675 | -
UDP-N-acetylglucosamine acyltransferase | (R)-3-Hydroxytetradecanoyl-[acyl-carrier protein] + UDP-N-acetyl-alpha-D-glucosamine(2-) <=> acyl carrier protein + UDP-3-O-(3-hydroxytetradecanoyl)-N-acetylglucosamine | cytoplasm | 2.3.1.129 | HMPREF9714_RS08930 | -
UDP-N-acetylglucosamine 1-carboxyvinyltransferase (EC 2.5.1.7) | Phosphoenolpyruvate + UDP-N-acetyl-alpha-D-glucosamine(2-) <=> phosphate + UDP-N-acetyl-3-O-(1-carboxyvinyl)-D-glucosamine | cytoplasm | 2.5.1.7 | HMPREF9714_RS04915 | -
Glucosamine-6-Phosphate Deaminase | D-Glucosamine 6-phosphate + H2O => D-Fructose 6-phosphate + Ammonium | cytoplasm | 3.5.99.6 | HMPREF9714_RS10680 | -
Glutamine-Fructose-6-Phosphate Transaminase | D-Fructose 6-phosphate + L-glutamine => D-Glucosamine 6-phosphate + L-glutamate | cytoplasm | 2.6.1.16 | HMPREF9714_RS01280 | -

Genes: HMPREF9714_RS07500, HMPREF9714_RS10680, HMPREF9714_RS01280, HMPREF9714_RS00290, HMPREF9714_RS11140, HMPREF9714_RS07350, HMPREF9714_RS10675, HMPREF9714_RS08930, HMPREF9714_RS04915